1_base (AuReMe/MeneVal): formaldehyde assimilation III (dihydroxyacetone cycle)
Organism: an organism or community that the file does not name
11 reactions and 23 genes.

1. Fructose-bisphosphate aldolase class II (F16ALDOLASE-RXN)
   β-D-fructose 1,6-bisphosphate <-> glycerone phosphate + D-glyceraldehyde 3-phosphate  (cytosol)
   Genes: (c3503) or (c4284) or (c2623) or (c4483) or (c2177)

2. Triosephosphate isomerase (TRIOSEPISOMERIZATION-RXN)
   D-glyceraldehyde 3-phosphate <-> glycerone phosphate  (cytosol)
   Genes: c4871

3. Transketolase 1 (1TRANSKETO-RXN)
   D-sedoheptulose 7-phosphate + D-glyceraldehyde 3-phosphate <-> D-ribose 5-phosphate + D-xylulose 5-phosphate  (cytosol)
   Genes: (c2990) or (c4759) or (c3520) or (c4759 and c2990)

4. Ribose 5-phosphate isomerase A (RIB5PISOM-RXN)
   D-ribose 5-phosphate <-> D-ribulose 5-phosphate  (cytosol)
   Genes: (c3495) or (c5096)

5. Ribulose-phosphate 3-epimerase (RIBULP3EPIM-RXN)
   D-ribulose 5-phosphate <-> D-xylulose 5-phosphate  (cytosol)
   Genes: (c4156) or (c5091)

6. Transketolase 1 (2TRANSKETO-RXN)
   D-erythrose 4-phosphate + D-xylulose 5-phosphate <-> β-D-fructofuranose 6-phosphate + D-glyceraldehyde 3-phosphate  (cytosol)
   Genes: (c3520) or (c4759 and c2990) or (c2990) or (c4759)

7. Transaldolase B (TRANSALDOL-RXN)
   D-sedoheptulose 7-phosphate + D-glyceraldehyde 3-phosphate <-> β-D-fructofuranose 6-phosphate + D-erythrose 4-phosphate  (cytosol)
   Genes: (c2989) or (c0012) or (c0910)

8. Glyceraldehyde 3-phosphate dehydrogenase A (GAPOXNPHOSPHN-RXN)
   D-glyceraldehyde 3-phosphate + phosphate + NAD+ <-> H+ + 3-phospho-D-glyceroyl phosphate + NADH  (cytosol)
   Genes: (c2184) or (c1843)

9. Phosphoglycerate kinase (PHOSGLYPHOS-RXN)
   3-phospho-D-glycerate + ATP <-> 3-phospho-D-glyceroyl phosphate + ADP  (cytosol)
   Genes: c3504

10. Fructose-1,6-bisphosphatase (F16BDEPHOS-RXN)
   β-D-fructose 1,6-bisphosphate + H2O -> phosphate + β-D-fructofuranose 6-phosphate  (cytosol)
   Genes: (c5329) or (c4877) or (c0843)

11. ATP:glycerone phosphotransferase (GLYCERONE-KINASE-RXN)
   dihydroxyacetone + ATP -> H+ + glycerone phosphate + ADP  (cytosol)
   Genes: c1658

Genes: c2990, c4759, c3520, c3503, c4284, c2623, c4483, c2177, c5329, c4877, c0843, c2184, c1843, c1658, c3504, c3495, c5096, c4156, c5091, c2989, c0012, c0910, c4871